One subsystem of bin35.mdl (vicru93/Community-scale-metabolic-modelling-in-AD), a genome-scale metabolic model of an organism or community that the file does not name: 3 reactions.
The model file names no subsystems; reactions are grouped by the subsystem or pathway that their identifiers have in BiGG, VMH, KEGG or MetaCyc, so a group may be only a fragment of its pathway.

1. 7,8-didemethyl-8-hydroxy-5-deazariboflavin synthetase
   H2O + 2 NADP + p-hydroxyphenylpyruvate + 4--1-D-Ribitylamino-5-aminouracil -> 2 NADPH + NH3 + 2 H+ + Oxalate + 7,8-didemethyl-8-hydroxy-5-deazariboflavin  (cytosol)

2. 2-phospho-L-lactate synthase
   GTP + L-Lactate -> GDP + H+ + 2-phospho-L-lactate  (cytosol)

3. LPPG synthetase
   2-phospho-L-lactate + GTP -> PPi + lactyl-(2)-diphospho-(5')-guanosine  (cytosol)

Subsystem: Vitamins & Cofactor Biosynthesis